# Biosynthesis of secondary metabolites - Clostridium carboxidivorans (part 2 of 2)
KEGG pathway cck01110
Organism: Clostridium carboxidivorans (Prokaryotes > Bacteria > Clostridia > Clostridium)
Derived from the reference map by orthology, which does not show that the pathway is active here.

Further reactions
* trans,trans-Farnesyl diphosphate <=> di-trans,poly-cis-Undecaprenyl diphosphate. trans,trans-Farnesyl diphosphate + 8 Isopentenyl diphosphate <=> di-trans,poly-cis-Undecaprenyl diphosphate + 8 Diphosphate (R06447, EC 2.5.1.31). Catalysed by undecaprenyl diphosphate synthase: Ccar_00850, Ccar_06815, Ccar_07520.
* Acyl-carrier protein + Malonyl-CoA <=> Malonyl-[acyl-carrier protein]. Malonyl-CoA + Acyl-carrier protein <=> CoA + Malonyl-[acyl-carrier protein] (R01626, EC 2.3.1.39). Catalysed by [acyl-carrier-protein] S-malonyltransferase: Ccar_20445.
* Acetyl-CoA <=> Malonyl-CoA. ATP + Acetyl-CoA + HCO3- <=> ADP + Orthophosphate + Malonyl-CoA (R00742, EC 6.4.1.2). Catalysed by acetyl-CoA carboxylase, biotin carboxylase subunit: Ccar_20420; acetyl-CoA carboxylase carboxyl transferase subunit alpha: Ccar_20410; acetyl-CoA carboxylase carboxyl transferase subunit beta: Ccar_20415; acetyl-CoA carboxylase biotin carboxyl carrier protein: Ccar_20430.
* Malonyl-CoA <=> Dodecanoyl-[acyl-carrier protein]. Malonyl-CoA + Acetyl-CoA <=> Dodecanoyl-[acyl-carrier protein] (R11671). Catalysed by 3-oxoacyl-[acyl-carrier protein] reductase: Ccar_11090, Ccar_15215, Ccar_17355, Ccar_20440; [acyl-carrier-protein] S-malonyltransferase: Ccar_20445.
* L-Aspartate <=> Oxaloacetate. L-Aspartate + 2-Oxoglutarate <=> Oxaloacetate + L-Glutamate (R00355, EC 2.6.1.1). Catalysed by aspartate aminotransferase: Ccar_00995, Ccar_04055, Ccar_04435; aspartate aminotransferase: Ccar_15045, Ccar_16090.
* Oxaloacetate <=> Phosphoenolpyruvate. ATP + Oxaloacetate <=> ADP + Phosphoenolpyruvate + CO2 (R00341, EC 4.1.1.49). Catalysed by phosphoenolpyruvate carboxykinase (ATP): Ccar_22835.
* Phosphoenolpyruvate + Glycerone <=> Pyruvate + Glycerone phosphate (R01012, EC 2.7.1.121). Catalysed by phosphoenolpyruvate---glycerone phosphotransferase subunit DhaK: Ccar_07355.
* Pyruvate <=> Phosphoenolpyruvate. ATP + Pyruvate <=> ADP + Phosphoenolpyruvate (R00200, EC 2.7.1.40). Catalysed by pyruvate kinase: Ccar_19200.
* Pyruvate <=> Acetyl-CoA. Pyruvate + CoA + NAD+ <=> Acetyl-CoA + CO2 + NADH + H+ (R00209, EC 1.2.1.104). Catalysed by dihydrolipoyl dehydrogenase: Ccar_18810.
* Pyruvate <=> Acetyl-CoA. 2 Reduced ferredoxin + Acetyl-CoA + CO2 + 2 H+ <=> 2 Oxidized ferredoxin + Pyruvate + CoA (R01196, EC 1.2.7.1, 1.2.7.11). Catalysed by pyruvate ferredoxin oxidoreductase alpha subunit: Ccar_01945; pyruvate ferredoxin oxidoreductase beta subunit: Ccar_01950; pyruvate ferredoxin oxidoreductase delta subunit: Ccar_01940; pyruvate ferredoxin oxidoreductase gamma subunit: Ccar_01935; 2-oxoglutarate/2-oxoacid ferredoxin oxidoreductase subunit alpha: Ccar_07580, Ccar_10895, Ccar_15615, Ccar_19505; 2-oxoglutarate/2-oxoacid ferredoxin oxidoreductase subunit beta: Ccar_07575, Ccar_10890, Ccar_15610, Ccar_19500; pyruvate-ferredoxin/flavodoxin oxidoreductase: Ccar_01615, Ccar_07525.
* 4-Coumarate <=> 4-Hydroxystyrene. 4-Coumarate <=> 4-Hydroxystyrene + CO2 (R02952, EC 4.1.1.102). Catalysed by flavin prenyltransferase: Ccar_07980.
* Dopamine <=> 3,4-Dihydroxyphenylacetaldehyde. Dopamine + H2O + Oxygen <=> 3,4-Dihydroxyphenylacetaldehyde + Ammonia + Hydrogen peroxide (R04300, EC 1.4.3.4). Catalysed by monoamine oxidase: Ccar_10175.
* (S)-4-Hydroxymandelate <=> 4-Hydroxyphenylglyoxylate. (S)-4-Hydroxymandelate + Oxygen <=> 4-Hydroxyphenylglyoxylate + Hydrogen peroxide (R06633, EC 1.1.3.46). Catalysed by 4-hydroxymandelate oxidase: Ccar_17325.
* L-Tyrosine <=> 3-(4-Hydroxyphenyl)pyruvate. L-Tyrosine + 2-Oxoglutarate <=> 3-(4-Hydroxyphenyl)pyruvate + L-Glutamate (R00734, EC 2.6.1.1, 2.6.1.9). Catalysed by aspartate aminotransferase: Ccar_00995, Ccar_04055, Ccar_04435; histidinol-phosphate aminotransferase: Ccar_00290; aspartate aminotransferase: Ccar_15045, Ccar_16090.
* Dimethylallyl diphosphate <=> tRNA containing 6-isopentenyladenosine. Dimethylallyl diphosphate + tRNA adenine <=> Diphosphate + tRNA containing 6-isopentenyladenosine (R01122, EC 2.5.1.75). Catalysed by tRNA dimethylallyltransferase: Ccar_07450.
* 2-Oxoglutarate <=> Succinyl-CoA. 2 Reduced ferredoxin + Succinyl-CoA + CO2 + 2 H+ <=> 2 Oxidized ferredoxin + 2-Oxoglutarate + CoA (R01197, EC 1.2.7.11, 1.2.7.3). Catalysed by 2-oxoglutarate/2-oxoacid ferredoxin oxidoreductase subunit alpha: Ccar_07580, Ccar_10895, Ccar_15615, Ccar_19505; 2-oxoglutarate/2-oxoacid ferredoxin oxidoreductase subunit beta: Ccar_07575, Ccar_10890, Ccar_15610, Ccar_19500; 2-oxoglutarate ferredoxin oxidoreductase subunit delta: Ccar_07585, Ccar_15620, Ccar_19510; 2-oxoglutarate ferredoxin oxidoreductase subunit gamma: Ccar_07570, Ccar_15605, Ccar_19495.
* 2-Oxoglutarate <=> Succinyl-CoA. 2-Oxoglutarate + CoA + NAD+ <=> Succinyl-CoA + CO2 + NADH + H+ (R08549, EC 1.2.1.105). Catalysed by dihydrolipoyl dehydrogenase: Ccar_18810.
* L-Glutamate <=> 2-Oxoglutarate. 2 L-Glutamate + NADP+ <=> L-Glutamine + 2-Oxoglutarate + NADPH + H+ (R00114, EC 1.4.1.13). Catalysed by glutamate synthase (NADPH) large chain: Ccar_17195; glutamate synthase (NADPH) small chain: Ccar_00005, Ccar_04525, Ccar_15675, Ccar_18640.
* L-Glutamate <=> L-Glutamyl 5-phosphate. ATP + L-Glutamate <=> ADP + L-Glutamyl 5-phosphate (R00239, EC 2.7.2.11). Catalysed by glutamate 5-kinase: Ccar_08440.
* N-Acetyl-L-glutamate <=> N-Acetyl-L-glutamate 5-phosphate. ATP + N-Acetyl-L-glutamate <=> ADP + N-Acetyl-L-glutamate 5-phosphate (R02649, EC 2.7.2.8). Catalysed by acetylglutamate kinase: Ccar_25825.
* Uroporphyrinogen I <=> Coproporphyrinogen I. Uroporphyrinogen I <=> Coproporphyrinogen I + 4 CO2 (R04972, EC 4.1.1.37). Catalysed by uroporphyrinogen decarboxylase: Ccar_07185, Ccar_13150, Ccar_15530, Ccar_24740.
* 3-Phospho-D-glycerate <=> 3-Phospho-D-glyceroyl phosphate. ATP + 3-Phospho-D-glycerate <=> ADP + 3-Phospho-D-glyceroyl phosphate (R01512, EC 2.7.2.3). Catalysed by phosphoglycerate kinase: pgk (Ccar_22210).
* 3-Phospho-D-glycerate <=> 3-Phosphonooxypyruvate. 3-Phospho-D-glycerate + NAD+ <=> 3-Phosphonooxypyruvate + NADH + H+ (R01513, EC 1.1.1.95). Catalysed by D-3-phosphoglycerate dehydrogenase / 2-oxoglutarate reductase: Ccar_16965, Ccar_17345, Ccar_20975, Ccar_24400.
* L-Serine <=> Pyruvate. L-Serine <=> Pyruvate + Ammonia (R00220, EC 4.3.1.17, 4.3.1.19). Catalysed by L-serine dehydratase: Ccar_12675, Ccar_21980, Ccar_21985; threonine dehydratase: Ccar_08270, Ccar_18340.
* O-Phospho-L-serine <=> 3-Phosphonooxypyruvate. O-Phospho-L-serine + 2-Oxoglutarate <=> 3-Phosphonooxypyruvate + L-Glutamate (R04173, EC 2.6.1.52). Catalysed by phosphoserine aminotransferase: Ccar_20985.
* L-Cystathionine <=> L-Homocysteine. L-Cystathionine + H2O <=> L-Homocysteine + Ammonia + Pyruvate (R01286, EC 4.4.1.13). Catalysed by cysteine-S-conjugate beta-lyase: Ccar_13240; cysteine-S-conjugate beta-lyase: Ccar_00250, Ccar_14315, Ccar_18550.
* L-Homocysteine <=> L-Methionine. 5-Methyltetrahydrofolate + L-Homocysteine <=> Tetrahydrofolate + L-Methionine (R00946, EC 2.1.1.13). Catalysed by 5-methyltetrahydrofolate--homocysteine methyltransferase: Ccar_22955.
* 2-(2'-Methylthio)ethylmalic acid <=> 3-(2'-Methylthio)ethylmalic acid (R08620, EC 4.2.1.170). Catalysed by 3-isopropylmalate/(R)-2-methylmalate dehydratase large subunit: Ccar_06160.
* 2-Oxo-5-methylthiopentanoic acid <=> Homomethionine. 2-Oxo-5-methylthiopentanoic acid + L-Amino acid <=> Homomethionine + 2-Oxo acid (R08622, EC 2.6.1.-). Catalysed by branched-chain amino acid aminotransferase: Ccar_21945, Ccar_24935.
* L-Homocysteine <=> L-Methionine. S-Methyl-L-methionine + L-Homocysteine <=> 2 L-Methionine (R11063, EC 2.1.1.10). Catalysed by homocysteine S-methyltransferase: mmuM (Ccar_05495).
* D-Glycerate <=> 2-Phospho-D-glycerate. D-Glycerate + ATP <=> 2-Phospho-D-glycerate + ADP (R08572, EC 2.7.1.165). Catalysed by glycerate 2-kinase: Ccar_04805.
* 2-Phospho-D-glycerate <=> Phosphoenolpyruvate. 2-Phospho-D-glycerate <=> Phosphoenolpyruvate + H2O (R00658, EC 4.2.1.11). Catalysed by enolase 1/2/3: eno (Ccar_22225).
* 2-Phospho-D-glycerate <=> 3-Phospho-D-glycerate (R01518, EC 5.4.2.12). Catalysed by 2,3-bisphosphoglycerate-independent phosphoglycerate mutase: Ccar_22220.
* Ammonia <=> Carbamoyl phosphate. ATP + Ammonia + HCO3- <=> ADP + Carbamoyl phosphate + H2O (R00150, EC 2.7.2.2). Catalysed by carbamate kinase: Ccar_13260, Ccar_15690.
* Ammonia <=> L-Glutamine. L-Glutamine + H2O <=> L-Glutamate + Ammonia (R00256, EC 6.3.5.5). Catalysed by carbamoyl-phosphate synthase large subunit: Ccar_09845, Ccar_18275; carbamoyl-phosphate synthase small subunit: Ccar_09850, Ccar_18280.
* L-Proline <=> (S)-1-Pyrroline-5-carboxylate. L-Proline + NAD+ <=> (S)-1-Pyrroline-5-carboxylate + NADH + H+ (R01248, EC 1.5.1.2). Catalysed by pyrroline-5-carboxylate reductase: Ccar_07950, Ccar_09820.
* L-Proline <=> (S)-1-Pyrroline-5-carboxylate. L-Proline + NADP+ <=> (S)-1-Pyrroline-5-carboxylate + NADPH + H+ (R01251, EC 1.5.1.2). Catalysed by pyrroline-5-carboxylate reductase: Ccar_07950, Ccar_09820.
* ATP + Glycerol <=> ADP + sn-Glycerol 3-phosphate (R00847, EC 2.7.1.30). Catalysed by glycerol kinase: glpK (Ccar_24865).
* ADP <=> ATP. ATP + H2O <=> ADP + Orthophosphate (R00086, EC 3.6.1.15). Catalysed by nucleoside-triphosphatase: Ccar_02330.
* Links Triacylglycerol and 1,2-Diacyl-sn-glycerol. Triacylglycerol + H2O <=> 1,2-Diacyl-sn-glycerol + Fatty acid (R02250, EC 3.1.1.3). Catalysed by triacylglycerol lipase: Ccar_03460.
* CDP-diacylglycerol <=> Phosphatidylserine. CDP-diacylglycerol + L-Serine <=> CMP + Phosphatidylserine (R01800, EC 2.7.8.8). Catalysed by CDP-diacylglycerol---serine O-phosphatidyltransferase: Ccar_11400, Ccar_21995.
* Phosphatidylserine <=> Phosphatidylethanolamine. Phosphatidylserine <=> Phosphatidylethanolamine + CO2 (R02055, EC 4.1.1.65). Catalysed by phosphatidylserine decarboxylase: Ccar_20865.
* Phosphatidate <=> CDP-diacylglycerol. CTP + Phosphatidate <=> Diphosphate + CDP-diacylglycerol (R01799, EC 2.7.7.41). Catalysed by phosphatidate cytidylyltransferase: Ccar_00855.
* Phosphatidate <=> 1-Acyl-sn-glycerol 3-phosphate. Phosphatidate + CoA <=> 1-Acyl-sn-glycerol 3-phosphate + Acyl-CoA (R02241, EC 2.3.1.51). Catalysed by 1-acyl-sn-glycerol-3-phosphate acyltransferase: Ccar_13340, Ccar_22055, Ccar_22930.
* Phosphatidylcholine <=> 1,2-Diacyl-sn-glycerol. Phosphatidylcholine + H2O <=> 1,2-Diacyl-sn-glycerol + Choline phosphate (R01312, EC 3.1.4.3). Catalysed by phospholipase C: Ccar_07625.
* 1,2-Diacyl-sn-glycerol <=> Phosphatidate. ATP + 1,2-Diacyl-sn-glycerol <=> ADP + Phosphatidate (R02240, EC 2.7.1.107). Catalysed by diacylglycerol kinase (ATP): Ccar_23660; diacylglycerol kinase (ATP): Ccar_22010.
* Phosphatidylethanolamine <=> 1,2-Diacyl-sn-glycerol. Phosphatidylethanolamine + H2O <=> 1,2-Diacyl-sn-glycerol + Ethanolamine phosphate (R02052, EC 3.1.4.3). Catalysed by phospholipase C: Ccar_07625.
* L-Glutamate 5-semialdehyde <=> L-Glutamyl 5-phosphate. L-Glutamate 5-semialdehyde + Orthophosphate + NADP+ <=> L-Glutamyl 5-phosphate + NADPH + H+ (R03313, EC 1.2.1.41). Catalysed by glutamate-5-semialdehyde dehydrogenase: proA (Ccar_08435).
* N-Acetyl-L-glutamate 5-semialdehyde <=> N-Acetyl-L-glutamate 5-phosphate. N-Acetyl-L-glutamate 5-semialdehyde + Orthophosphate + NADP+ <=> N-Acetyl-L-glutamate 5-phosphate + NADPH + H+ (R03443, EC 1.2.1.38). Catalysed by N-acetyl-gamma-glutamyl-phosphate reductase: Ccar_25820.
* S-Adenosylmethioninamine + Putrescine <=> Spermidine. S-Adenosylmethioninamine + Putrescine <=> 5'-Methylthioadenosine + Spermidine (R01920, EC 2.5.1.16). Catalysed by spermidine synthase: Ccar_17190, Ccar_18515.
* sn-Glycerol 3-phosphate <=> Glycerone phosphate. sn-Glycerol 3-phosphate + NAD+ <=> Glycerone phosphate + NADH + H+ (R00842, EC 1.1.1.94). Catalysed by glycerol-3-phosphate dehydrogenase (NAD(P)+): gpsA (Ccar_00550).
* sn-Glycerol 3-phosphate <=> Glycerone phosphate. sn-Glycerol 3-phosphate + NADP+ <=> Glycerone phosphate + NADPH + H+ (R00844, EC 1.1.1.94). Catalysed by glycerol-3-phosphate dehydrogenase (NAD(P)+): gpsA.
* sn-Glycerol 3-phosphate <=> Glycerone phosphate. sn-Glycerol 3-phosphate + FAD <=> Glycerone phosphate + FADH2 (R00848, EC 1.1.5.3). Catalysed by glycerol-3-phosphate dehydrogenase: Ccar_08205, Ccar_18755.
* sn-Glycerol 3-phosphate <=> 1-Acyl-sn-glycerol 3-phosphate. Acyl phosphate + sn-Glycerol 3-phosphate <=> 1-Acyl-sn-glycerol 3-phosphate + Orthophosphate (R12241, EC 2.3.1.275). Catalysed by acyl phosphate:glycerol-3-phosphate acyltransferase: Ccar_10105.
* D-Ribulose 5-phosphate <=> D-Xylulose 5-phosphate (R01529, EC 5.1.3.1). Catalysed by ribulose-phosphate 3-epimerase: Ccar_00630.
* D-Fructose 6-phosphate <=> D-Fructose 1,6-bisphosphate. ATP + D-Fructose 6-phosphate <=> ADP + D-Fructose 1,6-bisphosphate (R00756, EC 2.7.1.11). Catalysed by 6-phosphofructokinase 1: Ccar_19205.
* D-Fructose 1,6-bisphosphate <=> Glycerone phosphate + D-Glyceraldehyde 3-phosphate (R01068, EC 4.1.2.13). Catalysed by fructose-bisphosphate aldolase, class II: Ccar_08305, Ccar_17350, Ccar_21960.
* D-Glyceraldehyde 3-phosphate <=> Glycerone phosphate (R01015, EC 5.3.1.1). Catalysed by triosephosphate isomerase (TIM): Ccar_22215.
* D-Glyceraldehyde 3-phosphate <=> 3-Phospho-D-glyceroyl phosphate. D-Glyceraldehyde 3-phosphate + Orthophosphate + NAD+ <=> 3-Phospho-D-glyceroyl phosphate + NADH + H+ (R01061, EC 1.2.1.12, 1.2.1.59). Catalysed by glyceraldehyde 3-phosphate dehydrogenase (phosphorylating): Ccar_22205; glyceraldehyde-3-phosphate dehydrogenase (NAD(P)+) (phosphorylating): Ccar_02400.
* D-Glyceraldehyde 3-phosphate <=> 3-Phospho-D-glyceroyl phosphate. D-Glyceraldehyde 3-phosphate + Orthophosphate + NADP+ <=> 3-Phospho-D-glyceroyl phosphate + NADPH + H+ (R01063, EC 1.2.1.59). Catalysed by glyceraldehyde-3-phosphate dehydrogenase (NAD(P)+) (phosphorylating): Ccar_02400.
* D-Glyceraldehyde 3-phosphate + D-Fructose 6-phosphate <=> D-Erythrose 4-phosphate + D-Xylulose 5-phosphate. D-Fructose 6-phosphate + D-Glyceraldehyde 3-phosphate <=> D-Erythrose 4-phosphate + D-Xylulose 5-phosphate (R01067, EC 2.2.1.1). Catalysed by transketolase: Ccar_03060, Ccar_03065, Ccar_19305, Ccar_19310.
* D-Glyceraldehyde 3-phosphate + Sedoheptulose 7-phosphate <=> D-Xylulose 5-phosphate + D-Ribose 5-phosphate. Sedoheptulose 7-phosphate + D-Glyceraldehyde 3-phosphate <=> D-Ribose 5-phosphate + D-Xylulose 5-phosphate (R01641, EC 2.2.1.1). Catalysed by transketolase: Ccar_03060, Ccar_03065, Ccar_19305, Ccar_19310.
* D-Ribose 5-phosphate <=> 5-Phospho-alpha-D-ribose 1-diphosphate. ATP + D-Ribose 5-phosphate <=> AMP + 5-Phospho-alpha-D-ribose 1-diphosphate (R01049, EC 2.7.6.1). Catalysed by ribose-phosphate pyrophosphokinase: Ccar_01690, Ccar_20185.
* D-Ribose 5-phosphate <=> D-Ribulose 5-phosphate (R01056, EC 5.3.1.6). Catalysed by ribose 5-phosphate isomerase B: Ccar_21695.
* D-Glyceraldehyde 3-phosphate + Sedoheptulose 7-phosphate <=> D-Erythrose 4-phosphate + D-Fructose 6-phosphate. Sedoheptulose 7-phosphate + D-Glyceraldehyde 3-phosphate <=> D-Erythrose 4-phosphate + D-Fructose 6-phosphate (R08575, EC 2.2.1.2). Catalysed by transaldolase: Ccar_21185.
* D-Fructose 6-phosphate <=> D-Fructose 1,6-bisphosphate. D-Fructose 1,6-bisphosphate + H2O <=> D-Fructose 6-phosphate + Orthophosphate (R00762, EC 3.1.3.11). Catalysed by fructose-1,6-bisphosphatase II: Ccar_07265; fructose-1,6-bisphosphatase III: Ccar_15145.
* L-2-Aminoadipate <=> 2-Oxoadipate. L-2-Aminoadipate + 2-Oxoglutarate <=> 2-Oxoadipate + L-Glutamate (R01939, EC 2.6.1.39). Catalysed by 2-aminoadipate transaminase: Ccar_04760, Ccar_07470.
* 2-Oxoadipate <=> Glutaryl-CoA. 2-Oxoadipate + CoA + NAD+ <=> Glutaryl-CoA + CO2 + NADH + H+ (R01933, EC 1.2.1.-). Catalysed by dihydrolipoyl dehydrogenase: Ccar_18810.
* Indole <=> L-Tryptophan. L-Serine + Indole <=> L-Tryptophan + H2O (R00674, EC 4.2.1.20). Catalysed by tryptophan synthase alpha chain: Ccar_08005; tryptophan synthase beta chain: Ccar_08010.
* S-Adenosyl-L-methionine <=> S-Adenosylmethioninamine. S-Adenosyl-L-methionine + H+ <=> S-Adenosylmethioninamine + CO2 (R00178, EC 4.1.1.50). Catalysed by S-adenosylmethionine decarboxylase: Ccar_07485, Ccar_18510.
* L-Arginine <=> Urea + L-Ornithine. L-Arginine + H2O <=> L-Ornithine + Urea (R00551, EC 3.5.3.1). Catalysed by arginase: Ccar_07245.
* L-Arginine <=> Agmatine. L-Arginine <=> Agmatine + CO2 (R00566, EC 4.1.1.19). Catalysed by arginine decarboxylase: Ccar_03980, Ccar_17305.
* Prephenate <=> 3-(4-Hydroxyphenyl)pyruvate. Prephenate + NAD+ <=> 3-(4-Hydroxyphenyl)pyruvate + CO2 + NADH + H+ (R01728, EC 1.3.1.12). Catalysed by prephenate dehydrogenase: Ccar_06425.
* Isocitrate <=> 2-Oxoglutarate. Isocitrate + NAD+ <=> 2-Oxoglutarate + CO2 + NADH + H+ (R00709, EC 1.1.1.41). Catalysed by isocitrate dehydrogenase (NAD+): Ccar_22940.
* (S)-Malate <=> Fumarate. (S)-Malate <=> Fumarate + H2O (R01082, EC 4.2.1.2). Catalysed by fumarate hydratase subunit alpha: Ccar_19610; fumarate hydratase subunit beta: Ccar_19605.
* D-Glucose 1-phosphate <=> alpha-D-Glucose 6-phosphate (R00959, EC 5.4.2.2). Catalysed by phosphoglucomutase: Ccar_17295.
* alpha-D-Glucose 6-phosphate <=> beta-D-Glucose 6-phosphate (R02739, EC 5.3.1.9). Catalysed by glucose-6-phosphate isomerase: Ccar_18495.
* alpha-D-Glucose 6-phosphate <=> beta-D-Fructose 6-phosphate (R02740, EC 5.3.1.9). Catalysed by glucose-6-phosphate isomerase: Ccar_18495.
* alpha-D-Glucose 6-phosphate <=> D-Fructose 6-phosphate (R13199, EC 5.3.1.9). Catalysed by glucose-6-phosphate isomerase: Ccar_18495.
* D-Glucose 1-phosphate <=> D-Glucose 6-phosphate (R08639, EC 5.4.2.2). Catalysed by phosphoglucomutase: Ccar_17295.
* D-Glucose 6-phosphate <=> D-Glucose. ATP + D-Glucose <=> ADP + D-Glucose 6-phosphate (R00299, EC 2.7.1.2). Catalysed by glucokinase: Ccar_24775.
* D-Glucose 6-phosphate <=> D-Fructose 6-phosphate (R00771, EC 5.3.1.9). Catalysed by glucose-6-phosphate isomerase: Ccar_18495.
* Starch <=> D-Glucose 1-phosphate. Starch + Orthophosphate <=> Amylose + D-Glucose 1-phosphate (R02111, EC 2.4.1.1). Catalysed by glycogen phosphorylase: Ccar_01225, Ccar_13755; 4-alpha-glucanotransferase: Ccar_19085.
* Starch <=> Maltose + Dextrin. Starch <=> Dextrin + Maltose (R02112, EC 3.2.1.133). Catalysed by cyclomaltodextrinase / maltogenic alpha-amylase / neopullulanase: Ccar_01220, Ccar_07785.
* Maltodextrin <=> Maltose. Maltodextrin + H2O <=> Maltose (R11262, EC 3.2.1.133). Catalysed by cyclomaltodextrinase / maltogenic alpha-amylase / neopullulanase: Ccar_01220, Ccar_07785.
* L-Homoserine <=> O-Succinyl-L-homoserine. Succinyl-CoA + L-Homoserine <=> CoA + O-Succinyl-L-homoserine (R01777, EC 2.3.1.46). Catalysed by homoserine O-succinyltransferase/O-acetyltransferase: Ccar_15805.
* O-Succinyl-L-homoserine <=> Succinate + L-Cystathionine. O-Succinyl-L-homoserine + L-Cysteine <=> L-Cystathionine + Succinate (R03260, EC 2.5.1.48). Catalysed by cystathionine gamma-synthase: Ccar_19405.
* Succinate <=> Fumarate. Quinone + Succinate <=> Hydroquinone + Fumarate (R02164, EC 1.3.5.1). Catalysed by succinate dehydrogenase flavoprotein subunit: Ccar_05915.
* L-Threonine <=> Glycine. L-Threonine <=> Glycine + Acetaldehyde (R00751, EC 4.1.2.48). Catalysed by threonine aldolase: Ccar_01530, Ccar_04705.
* L-Threonine <=> 2-Oxobutanoate. L-Threonine <=> 2-Oxobutanoate + Ammonia (R00996, EC 4.3.1.19). Catalysed by threonine dehydratase: Ccar_08270, Ccar_18340.
* Penicillin <=> 6-Aminopenicillanate. Penicillin + H2O <=> Carboxylate + 6-Aminopenicillanate (R02170, EC 3.5.1.11). Catalysed by penicillin V amidase: Ccar_24095.
* Aminofructose 6-phosphate <=> Iminoerythrose 4-phosphate. Aminofructose 6-phosphate + D-Ribose 5-phosphate <=> Iminoerythrose 4-phosphate + Sedoheptulose 7-phosphate (R06590, EC 2.2.1.1). Catalysed by transketolase: Ccar_03060, Ccar_03065, Ccar_19305, Ccar_19310.
* AMP <=> ADP. ATP + AMP <=> 2 ADP (R00127, EC 2.7.4.3). Catalysed by adenylate kinase: Ccar_19720.
* IMP <=> 1-(5'-Phosphoribosyl)-5-formamido-4-imidazolecarboxamide. IMP + H2O <=> 1-(5'-Phosphoribosyl)-5-formamido-4-imidazolecarboxamide (R01127, EC 3.5.4.10). Catalysed by phosphoribosylaminoimidazolecarboxamide formyltransferase / IMP cyclohydrolase: Ccar_08225, Ccar_23865.
* IMP <=> Xanthosine 5'-phosphate. IMP + NAD+ + H2O <=> Xanthosine 5'-phosphate + NADH + H+ (R01130, EC 1.1.1.205). Catalysed by IMP dehydrogenase: Ccar_18575.
* Xanthosine 5'-phosphate <=> Xanthine. Xanthosine 5'-phosphate + Diphosphate <=> Xanthine + 5-Phospho-alpha-D-ribose 1-diphosphate (R02142, EC 2.4.2.22, 2.4.2.8). Catalysed by hypoxanthine phosphoribosyltransferase: Ccar_17165, Ccar_20080; xanthine phosphoribosyltransferase: Ccar_06005.
* Xanthosine 5'-phosphate <=> Xanthosine. Xanthosine 5'-phosphate + H2O <=> Xanthosine + Orthophosphate (R02719, EC 3.1.3.5). Catalysed by 5'/3'-nucleotidase: Ccar_23280; 2',3'-cyclic-nucleotide 2'-phosphodiesterase / 3'-nucleotidase / 5'-nucleotidase: Ccar_23420.
* Xanthosine <=> Xanthine. Xanthosine + Orthophosphate <=> Xanthine + alpha-D-Ribose 1-phosphate (R02297, EC 2.4.2.1). Catalysed by purine-nucleoside phosphorylase: Ccar_18700; purine/pyrimidine-nucleoside phosphorylase: Ccar_09815.
* L-Asparagine <=> L-Aspartate. L-Asparagine + H2O <=> L-Aspartate + Ammonia (R00485, EC 3.5.1.1). Catalysed by L-asparaginase: Ccar_06130.
* Sulfate <=> Adenylyl sulfate. ATP + Sulfate <=> Diphosphate + Adenylyl sulfate (R00529, EC 2.7.7.4). Catalysed by bifunctional enzyme CysN/CysC: Ccar_10415; sulfate adenylyltransferase subunit 2: Ccar_10420.
* L-Asparagine <=> L-Aspartate. ATP + L-Aspartate + L-Glutamine + H2O <=> AMP + Diphosphate + L-Asparagine + L-Glutamate (R00578, EC 6.3.5.4). Catalysed by asparagine synthase (glutamine-hydrolysing): Ccar_04745, Ccar_07035.
* (S)-Lactate <=> Pyruvate. (S)-Lactate + NAD+ <=> Pyruvate + NADH + H+ (R00703, EC 1.1.1.27). Catalysed by L-lactate dehydrogenase: Ccar_08940, Ccar_25770.
* Ethanol <=> Acetaldehyde. Ethanol + NAD+ <=> Acetaldehyde + NADH + H+ (R00754, EC 1.1.1.1). Catalysed by acetaldehyde dehydrogenase / alcohol dehydrogenase: Ccar_07995, Ccar_08000.
* 5-Phosphoribosylamine <=> 5-Phospho-alpha-D-ribose 1-diphosphate. 5-Phosphoribosylamine + Diphosphate + L-Glutamate <=> L-Glutamine + 5-Phospho-alpha-D-ribose 1-diphosphate + H2O (R01072, EC 2.4.2.14). Catalysed by amidophosphoribosyltransferase: Ccar_23850.
* L-Leucine <=> 4-Methyl-2-oxopentanoate. L-Leucine + 2-Oxoglutarate <=> 4-Methyl-2-oxopentanoate + L-Glutamate (R01090, EC 2.6.1.42). Catalysed by branched-chain amino acid aminotransferase: Ccar_21945, Ccar_24935.
* Butanoyl-CoA <=> Crotonoyl-CoA. Butanoyl-CoA + FAD <=> FADH2 + Crotonoyl-CoA (R01175, EC 1.3.8.1). Catalysed by butyryl-CoA dehydrogenase: Ccar_01420, Ccar_06935, Ccar_22795.
* alpha-D-Glucose <=> beta-D-Glucose (R01602, EC 5.1.3.3). Catalysed by aldose 1-epimerase: Ccar_14440, Ccar_23315.
* beta-D-Glucose <=> beta-D-Glucose 6-phosphate. ATP + beta-D-Glucose <=> ADP + beta-D-Glucose 6-phosphate (R01600, EC 2.7.1.2). Catalysed by glucokinase: Ccar_24775.
* Apo-[acyl-carrier protein] <=> Acyl-carrier protein. CoA + Apo-[acyl-carrier protein] <=> Adenosine 3',5'-bisphosphate + Acyl-carrier protein (R01625, EC 2.7.8.7). Catalysed by holo-[acyl-carrier protein] synthase: Ccar_19340.
* alpha-D-Glucose <=> alpha-D-Glucose 6-phosphate. ATP + alpha-D-Glucose <=> ADP + alpha-D-Glucose 6-phosphate (R01786, EC 2.7.1.2). Catalysed by glucokinase: Ccar_24775.
* N-Acetylornithine <=> N-Acetyl-L-glutamate 5-semialdehyde. N-Acetylornithine + 2-Oxoglutarate <=> N-Acetyl-L-glutamate 5-semialdehyde + L-Glutamate (R02283, EC 2.6.1.11). Catalysed by acetylornithine/N-succinyldiaminopimelate aminotransferase: Ccar_05375, Ccar_25830.
* (R,R)-Butane-2,3-diol <=> (R)-Acetoin. (R,R)-Butane-2,3-diol + NAD+ <=> (R)-Acetoin + NADH + H+ (R02946, EC 1.1.1.4). Catalysed by (R,R)-butanediol dehydrogenase / meso-butanediol dehydrogenase / diacetyl reductase: Ccar_03055, Ccar_04450.
* (S)-3-Hydroxybutanoyl-CoA <=> Crotonoyl-CoA. (S)-3-Hydroxybutanoyl-CoA <=> Crotonoyl-CoA + H2O (R03026, EC 4.2.1.150). Catalysed by short-chain-enoyl-CoA hydratase: Ccar_01400, Ccar_22780.
* (S)-2-Methylbutanoyl-CoA <=> 2-Methylbut-2-enoyl-CoA. (S)-2-Methylbutanoyl-CoA + Acceptor <=> 2-Methylbut-2-enoyl-CoA + Reduced acceptor (R03172, EC 1.3.8.1). Catalysed by butyryl-CoA dehydrogenase: Ccar_01420, Ccar_06935, Ccar_22795.
* 5-Phosphoribosylamine <=> 5'-Phosphoribosylglycinamide. ATP + 5-Phosphoribosylamine + Glycine <=> ADP + Orthophosphate + 5'-Phosphoribosylglycinamide (R04144, EC 6.3.4.13). Catalysed by phosphoribosylamine---glycine ligase: Ccar_23870.
* 5'-Phosphoribosylglycinamide <=> 5'-Phosphoribosyl-N-formylglycinamide. 10-Formyltetrahydrofolate + 5'-Phosphoribosylglycinamide <=> Tetrahydrofolate + 5'-Phosphoribosyl-N-formylglycinamide (R04325, EC 2.1.2.2). Catalysed by phosphoribosylglycinamide formyltransferase 1: Ccar_23860.
* 5'-Phosphoribosyl-N-formylglycinamide <=> 2-(Formamido)-N1-(5'-phosphoribosyl)acetamidine. ATP + 5'-Phosphoribosyl-N-formylglycinamide + L-Glutamine + H2O <=> ADP + Orthophosphate + 2-(Formamido)-N1-(5'-phosphoribosyl)acetamidine + L-Glutamate (R04463, EC 6.3.5.3). Catalysed by phosphoribosylformylglycinamidine synthase: Ccar_25795.
* 2-(Formamido)-N1-(5'-phosphoribosyl)acetamidine <=> Aminoimidazole ribotide. ATP + 2-(Formamido)-N1-(5'-phosphoribosyl)acetamidine <=> ADP + Orthophosphate + Aminoimidazole ribotide (R04208, EC 6.3.3.1). Catalysed by phosphoribosylformylglycinamidine cyclo-ligase: Ccar_23855.
* 5-Carboxyamino-1-(5-phospho-D-ribosyl)imidazole <=> 1-(5-Phospho-D-ribosyl)-5-amino-4-imidazolecarboxylate (R07405, EC 5.4.99.18). Catalysed by 5-(carboxyamino)imidazole ribonucleotide mutase: Ccar_23840.
* 1-(5-Phospho-D-ribosyl)-5-amino-4-imidazolecarboxylate <=> 1-(5'-Phosphoribosyl)-5-amino-4-(N-succinocarboxamide)-imidazole. ATP + 1-(5-Phospho-D-ribosyl)-5-amino-4-imidazolecarboxylate + L-Aspartate <=> ADP + Orthophosphate + 1-(5'-Phosphoribosyl)-5-amino-4-(N-succinocarboxamide)-imidazole (R04591, EC 6.3.2.6). Catalysed by phosphoribosylaminoimidazole-succinocarboxamide synthase: Ccar_23845.
* 1-(5'-Phosphoribosyl)-5-amino-4-(N-succinocarboxamide)-imidazole <=> 1-(5'-Phosphoribosyl)-5-amino-4-imidazolecarboxamide. 1-(5'-Phosphoribosyl)-5-amino-4-(N-succinocarboxamide)-imidazole <=> Fumarate + 1-(5'-Phosphoribosyl)-5-amino-4-imidazolecarboxamide (R04559, EC 4.3.2.2). Catalysed by adenylosuccinate lyase: Ccar_01010.
* 1-(5'-Phosphoribosyl)-5-amino-4-imidazolecarboxamide <=> 1-(5'-Phosphoribosyl)-5-formamido-4-imidazolecarboxamide. 10-Formyltetrahydrofolate + 1-(5'-Phosphoribosyl)-5-amino-4-imidazolecarboxamide <=> Tetrahydrofolate + 1-(5'-Phosphoribosyl)-5-formamido-4-imidazolecarboxamide (R04560, EC 2.1.2.3). Catalysed by phosphoribosylaminoimidazolecarboxamide formyltransferase / IMP cyclohydrolase: Ccar_08225, Ccar_23865.
* meso-2,3-Butanediol <=> (S)-Acetoin. meso-2,3-Butanediol + NAD+ <=> (S)-Acetoin + NADH + H+ (R10504, EC 1.1.1.-). Catalysed by (R,R)-butanediol dehydrogenase / meso-butanediol dehydrogenase / diacetyl reductase: Ccar_03055, Ccar_04450.
* UDP-glucose <=> D-Glucose 1-phosphate. UTP + D-Glucose 1-phosphate <=> Diphosphate + UDP-glucose (R00289, EC 2.7.7.9). Catalysed by UTP--glucose-1-phosphate uridylyltransferase: Ccar_17285, Ccar_23175.
* D-Fructose <=> D-Fructose 6-phosphate. ATP + D-Fructose <=> ADP + D-Fructose 6-phosphate (R00760, EC 2.7.1.4). Catalysed by fructokinase: Ccar_06600.
* Sucrose <=> D-Fructose. Sucrose + H2O <=> D-Fructose + D-Glucose (R00801, EC 3.2.1.26). Catalysed by beta-fructofuranosidase: Ccar_06605.
* Enzyme N6-(dihydrolipoyl)lysine + NAD+ <=> Enzyme N6-(lipoyl)lysine + NADH + H+ (R07618, EC 1.8.1.4). Catalysed by dihydrolipoyl dehydrogenase: Ccar_18810.
* Sinigrin-6-phosphate + H2O <=> Allyl isothiocyanate + Sulfate + D-Glucose 6-phosphate (R13792, EC 3.2.1.86). Catalysed by 6-phospho-beta-glucosidase: Ccar_04650, Ccar_07665.

Other genes on the map
* Ccar_04415: pyruvate phosphate dikinase [K01006; EC 2.7.9.1]
* Ccar_23685: pyruvate phosphate dikinase [K01006; EC 2.7.9.1]
* Ccar_00710: phosphate acyltransferase [K03621; EC 2.3.1.274]
* Ccar_21235: hydrolase [K23989; EC 3.2.1.96]
* Ccar_17015: hypothetical protein [K28013; EC 4.3.1.12]

Modules complete in this genome
* Lysine biosynthesis, DAP aminotransferase pathway, aspartate => lysine (M00527)
* Valine/isoleucine biosynthesis, pyruvate => valine / 2-oxobutanoate => isoleucine (M00019)
* Cysteine biosynthesis, serine => cysteine (M00021)
* Tryptophan biosynthesis, chorismate => tryptophan (M00023)
* Histidine biosynthesis, PRPP => histidine (M00026)
* Threonine biosynthesis, aspartate => homoserine => threonine (M00018)
* Leucine biosynthesis, 2-oxoisovalerate => 2-oxoisocaproate (M00432)
* Heme biosynthesis, archaea, siroheme => heme (M00847)
* dTDP-L-Rha biosynthesis, Glc-1P => dTDP-L-Rha (M00793)
